One subsystem of AGORA2 Escherichia coli 99 1753, a genome-scale metabolic model of Escherichia coli 99 1753, version 2.01: 37 reactions and 60 genes.

reaction | equation | compartment | EC | gene rule | PMID
6-phospho-beta-glucosidase | H2O + Salicin 6-phosphate → 2-(Hydroxymethyl)phenol + D-Glucose 6-phosphate | cytosol | 3.2.1.86 | BB95_RS07020 or WP_000110348.1 or WP_000078748.1 or WP_001310226.1 | -
alpha-D-Glucose 6-phosphate ketol-isomerase | D-Glucose 6-phosphate ⇌ beta-D-glucose 6-phosphate | cytosol | 5.3.1.9 | BB95_RS01650 or WP_000789986.1 | -
beta-D-Glucose 6-phosphate ketol-isomerase | beta-D-glucose 6-phosphate ⇌ D-Fructose 6-phosphate | cytosol | 5.3.1.9 | BB95_RS01650 or WP_000789986.1 | -
Phosphofructokinase | ATP + D-Fructose 6-phosphate → ADP + D-Fructose 1,6-bisphosphate + H+ | cytosol | 2.7.1.11 | 1005440.3.2264_23.peg or 1005440.3.4598_22.peg | -
Fructose-Bisphosphate Aldolase | D-Fructose 1,6-bisphosphate ⇌ Dihydroxyacetone phosphate + Glyceraldehyde 3-phosphate | cytosol | 4.1.2.13 | 1005440.3.2703_4.peg or 1005440.3.3613_5.peg or 1005440.3.4140_5.peg | -
Triose-Phosphate Isomerase | Dihydroxyacetone phosphate ⇌ Glyceraldehyde 3-phosphate | cytosol | 5.3.1.1 | 1005440.3.4601_45.peg | -
Glyceraldehyde-3-Phosphate Dehydrogenase | Glyceraldehyde 3-phosphate + NAD+ + phosphate ⇌ 3-Phospho-D-glyceroyl phosphate + H+ + NADH | cytosol | 1.2.1.12, 1.2.1.59 | - | -
Acylphosphatase | 3-Phospho-D-glyceroyl phosphate + H2O → 3-Phospho-D-glycerate + H+ + phosphate | cytosol | 3.6.1.7 | BB95_RS17860 | -
Phosphoglycerate Kinase | 3-Phospho-D-glycerate + ATP ⇌ 3-Phospho-D-glyceroyl phosphate + ADP | cytosol | 2.7.2.3 | 1005440.3.3614_30.peg | -
Diphosphoglyceromutase | 3-Phospho-D-glyceroyl phosphate ⇌ 2,3-bisphosphonato-D-glycerate(5-) + H+ | cytosol | 5.4.2.4 | BB95_RS23425 | -
Phosphoglycerate Mutase | D-Glycerate 2-phosphate ⇌ 3-Phospho-D-glycerate | cytosol | 5.4.2.1, 5.4.2.11, 5.4.2.12 | 1005440.3.107_33.peg or 1005440.3.4270_34.peg or 1005440.3.936_33.peg | -
Fructose-Bisphosphatase | D-Fructose 1,6-bisphosphate + H2O → D-Fructose 6-phosphate + phosphate | cytosol | 3.1.3.11 | 1005440.3.3623_10.peg or 1005440.3.4607_10.peg or 1005440.3.4933_8.peg | -
Glucose-6-Phosphate Isomerase | D-Glucose 6-phosphate ⇌ D-Fructose 6-phosphate | cytosol | 5.3.1.9 | 1005440.3.4733_27.peg | -
phosphoglucomutase | beta D-Glucose 1-phosphate ⇌ beta-D-glucose 6-phosphate | cytosol | 5.4.2.2 | (WP_000775783.1 or BB95_RS14985) or (BB95_RS14985 or WP_000775783.1) | -
Phosphoglucomutase | D-Glucose 1-phosphate ⇌ D-Glucose 6-phosphate | cytosol | 5.4.2.2, 5.4.2.5, 5.4.2.8 | BB95_RS19505 or (WP_000775783.1 or BB95_RS14985) | -
Salicin 6 phosphate glucohydrolase | H2O + Salicin 6-phosphate → 2-(Hydroxymethyl)phenol + beta-D-glucose 6-phosphate | cytosol | 3.2.1.86 | BB95_RS07930 or (WP_000110348.1 or WP_000078748.1 or WP_001310226.1 or BB95_RS07020) or (BB95_RS07020 or WP_000110348.1 or WP_000078748.1 or WP_001310226.1) | -
Arbutin 6-phosphate glucohydrolase | Arbutin 6-phosphate + H2O → D-Glucose 6-phosphate + Hydroquinone | cytosol | 3.2.1.86 | WP_000110348.1 or WP_001310226.1 or WP_000078748.1 or BB95_RS07020 | -
Arbutin 6-phosphate glucohydrolase | Arbutin 6-phosphate + H2O → beta-D-glucose 6-phosphate + Hydroquinone | cytosol | 3.2.1.86 | BB95_RS07930 or (WP_000110348.1 or WP_000078748.1 or WP_001310226.1 or BB95_RS07020) or (BB95_RS07020 or WP_000110348.1 or WP_001310226.1 or WP_000078748.1) | -
alpha-D-Hexose 1-phosphate 1,6-phosphomutase | alpha-D-Hexose 1-phosphate ⇌ alpha-D-Hexose 6-phosphate | cytosol | - | BB95_RS14985 or WP_000775783.1 | -
alcohol dehydrogenase (ethanol) | Ethanol + NAD+ ⇌ Acetaldehyde + H+ + NADH | cytosol | 1.1.1.1, 1.1.1.71 | (BB95_RS14410 or BB95_RS21190 or BB95_RS03955 or BB95_RS15590 or BB95_RS00575) or (BB95_RS00575 or BB95_RS14410 or BB95_RS03955 or BB95_RS21190 or BB95_RS15590) | -
Aldehyde Dehydrogenase (Acetaldehyde, NAD) | Acetaldehyde + H2O + NAD+ → Acetate + 2 H+ + NADH | cytosol | 1.2.1.3, 1.2.1.5 | WP_001301920.1 or WP_000153502.1 or WP_000115947.1 or WP_001075665.1 or WP_000048659.1 | -
Acetyl Coenzyme A Synthetase | Acetate + ATP + CoA → Acetyl-CoA + AMP + Diphosphate | cytosol | 6.2.1.1 | BB95_RS01435 or WP_000078217.1 | -
pyruvate dehydrogenase (dihydrolipoamide) reversible | S-Acetyldihydrolipoamide + CoA ⇌ Acetyl-CoA + dihydrolipoamide | cytosol | 2.3.1.12 | BB95_RS22375 | -
pyruvate dehydrogenase (dihydrolipoamide dehydrogenase) | dihydrolipoamide + NAD+ → H+ + lipoamide + NADH | cytosol | 1.8.1.4 | BB95_RS22370 or BB95_RS22370 or BB95_RS21330 | -
aldehyde dehydrogenase D glyceraldehyde NAD | D-Glyceraldehyde + H2O + NAD+ → D-glycerate + 2 H+ + NADH | cytosol | - | WP_001075665.1 or WP_000048659.1 or WP_000115947.1 or WP_000153502.1 or WP_001301920.1 | -
6-phospho-beta-glucosidase | 6-Phospho-beta-D-glucosyl-(1,4)-D-glucose + H2O → D-Glucose 6-phosphate + D-glucose | cytosol | 3.2.1.86 | (BB95_RS07020 or WP_000078748.1 or WP_001310226.1 or WP_000110348.1) or (WP_000110348.1 or WP_000078748.1 or WP_001310226.1 or BB95_RS07020) | -
aldose 1-epimerase (glucose), reversible | beta D-glucose ⇌ D-glucose | cytosol | 5.1.3.3 | (WP_001167549.1 or BB95_RS19100) or BB95_RS19085 | -
Hexokinase (D-Glucose:ATP) | ATP + D-glucose → ADP + D-Glucose 6-phosphate + H+ | cytosol | 2.7.1.1, 2.7.1.2 | WP_000170346.1 or BB95_RS09320 | -
Enolase | D-Glycerate 2-phosphate ⇌ H2O + Phosphoenolpyruvate | cytosol | 4.2.1.11 | 1005440.3.3465_3.peg | -
Pyruvate Kinase | ADP + H+ + Phosphoenolpyruvate → ATP + Pyruvate | cytosol | 2.7.1.40 | 1005440.3.2214_36.peg or 1005440.3.2411_36.peg | -
L-Lactate Dehydrogenase | L-lactate + NAD+ ⇌ H+ + NADH + Pyruvate | cytosol | 1.1.1.27 | BB95_RS03885 or BB95_RS03885 | -
fructose-1-phosphate kinase | ATP + D-Fructose 1-phosphate → ADP + D-Fructose 1,6-bisphosphate + H+ | cytosol | 2.7.1.56 | ((BB95_RS10605 or WP_000091263.1) and unknown gene) or (BB95_RS19095 or WP_000053415.1) | -
Glucose-1-phosphatase, irreversible | D-Glucose 1-phosphate + H2O → D-glucose + phosphate | cytosol | - | BB95_RS17560 | -
glucose-1-phosphate adenylyltransferase | ATP + D-Glucose 1-phosphate + H+ → ADP alpha-D-glucoside(2-) + Diphosphate | cytosol | 2.7.7.27 | (WP_000253975.1 or BB95_RS04835) and unknown gene | -
ATPD-glucose 6-phosphotransferase | ATP + beta D-glucose → ADP + beta-D-glucose 6-phosphate + H+ | cytosol | 2.7.1.1 | WP_000170346.1 or BB95_RS09320 | -
3-Phospho-D-erythronate hydro-lyase | 3-Phospho-D-erythronate ⇌ H2O + Phosphoenol-4-deoxy-3-tetrulosonate | cytosol | - | WP_001255621.1 or BB95_RS10105 | -
Phosphofructokinase | ATP + D-Tagatose 6-phosphate → ADP + H+ + D-Tagatose 1,6-biphosphate | cytosol | 2.7.1.11 | ((BB95_RS10605 or WP_000091263.1) and unknown gene) or BB95_RS02295 or (BB95_RS19095 or WP_000053415.1) | -

Subsystem: Glycolysis/gluconeogenesis